Purine metabolism in Levilactobacillus namurensis str. Chizuka 01
Subsystem of Lactobacillus namurensis str. Chizuka 01 (Tjmoutinho/Lactobacillus), a genome-scale metabolic model of Levilactobacillus namurensis str. Chizuka 01. It holds 55 reactions and 38 genes.
The model file names no subsystems; reactions are grouped by the subsystem or pathway that their identifiers have in BiGG, VMH, KEGG or MetaCyc, so a group may be only a fragment of its pathway.

- H2O + ATP => ADP + Phosphate + H+ in the cytosol. ATP phosphohydrolase (protein-secreting) (EC 3.6.1.15, 3.6.1.3, 3.6.1.5), encoded by 1302286_._3_._peg_._2056 or 1302286_._3_._peg_._828.
- H2O + cAMP <=> AMP + H+ in the cytosol. Adenosine 3',5'-phosphate 5'-nucleotidohydrolase (EC 3.1.4.17, 3.1.4.53), encoded by 1302286_._3_._peg_._1282.
- H2O + Guanosine 3',5'-bis(diphosphate) => PPi + GDP in the cytosol. guanosine-3',5'-bis(diphosphate) 3'-diphosphohydrolase (EC 3.1.7.2), encoded by 1302286_._3_._peg_._218.
- ATP + AMP + H+ <=> 2 ADP in the cytosol. ATP:AMP phosphotransferase (EC 2.7.4.3), encoded by 1302286_._3_._peg_._922.
- 5-Hydroxy-2-oxo-4-ureido-2,5-dihydro-1H-imidazole-5-carboxylate => CO2 + (R)-Allantoin in the cytosol. rxn04457, no gene assigned.
- H2O + cGMP <=> H+ + GMP in the cytosol. Guanosine 3',5'-cyclic phosphate 5'-nucleotidohydrolase (EC 3.1.4.17, 3.1.4.35), encoded by 1302286_._3_._peg_._1282.
- NADPH + 2 H+ + GMP => NADP + NH3 + IMP in the cytosol. inosine-5'-phosphate:NADP+ oxidoreductase (aminating) (EC 1.6.6.8, 1.7.1.7), encoded by 1302286_._3_._peg_._1235.
- GTP + L-Aspartate + IMP => Phosphate + GDP + 2 H+ + Adenylosuccinate in the cytosol. IMP:L-aspartate ligase (GDP-forming) (EC 6.3.4.4), encoded by 1302286_._3_._peg_._1236.
- Adenylosuccinate <=> AMP + Fumarate in the cytosol. N6-(1,2-dicarboxyethyl)AMP AMP-lyase (fumarate-forming) (EC 4.3.2.2), encoded by 1302286_._3_._peg_._1237 or 1302286_._3_._peg_._1237.
- SAICAR <=> H+ + Fumarate + AICAR in the cytosol. 1-(5'-Phosphoribosyl)-5-amino-4-(N-succinocarboxamide)-imidazole AMP-lyase (EC 4.3.2.2), encoded by 1302286_._3_._peg_._1237 or 1302286_._3_._peg_._1237.
- 10-Formyltetrahydrofolate + AICAR <=> Tetrahydrofolate + FAICAR in the cytosol. 10-Formyltetrahydrofolate:5'-phosphoribosyl-5-amino-4-imidazolecarboxamide formyltransferase (EC 2.1.2.3), encoded by 1302286_._3_._peg_._2229 and 1302286_._3_._peg_._2229.
- H2O + IMP <=> FAICAR in the cytosol. IMP 1,2-hydrolase (decyclizing) (EC 2.1.2.3, 3.5.4.10), encoded by 1302286_._3_._peg_._2229 and 1302286_._3_._peg_._2229.
- H2O + IMP => Phosphate + Inosine in the cytosol. Inosine 5'-monophosphate phosphohydrolase (EC 3.1.3.5, 3.1.3.99), encoded by 1302286_._3_._peg_._387.
- Phosphate + Inosine <=> HYXN + Ribose 1-phosphate in the cytosol. inosine:phosphate alpha-D-ribosyltransferase (EC 2.4.2.1, 2.4.2.15), encoded by 1302286_._3_._peg_._1285.
- PRPP + HYXN => PPi + H+ + IMP in the cytosol. IMP:diphosphate phospho-D-ribosyltransferase (EC 2.4.2.8), encoded by 1302286_._3_._peg_._1992.
- H2O + NAD + IMP <=> NADH + H+ + XMP in the cytosol. IMP:NAD+ oxidoreductase (EC 1.1.1.205), encoded by 1302286_._3_._peg_._1299.
- H2O + XMP => Phosphate + Xanthosine in the cytosol. Xanthosine 5'-phosphate phosphohydrolase (EC 3.1.3.5), encoded by 1302286_._3_._peg_._387.
- H2O + Xanthosine <=> D-Ribose + XAN in the cytosol. Xanthosine ribohydrolase (EC 3.2.2.1, 3.2.2.8), encoded by 1302286_._3_._peg_._1610 or 1302286_._3_._peg_._2060 or 1302286_._3_._peg_._767.
- H2O + Adenosine <=> D-Ribose + Adenine in the cytosol. Adenosine ribohydrolase (EC 3.2.2.1, 3.2.2.7, 3.2.2.8), encoded by 1302286_._3_._peg_._1610 or 1302286_._3_._peg_._2060 or 1302286_._3_._peg_._767.
- H2O + Inosine <=> D-Ribose + HYXN in the cytosol. Inosine ribohydrolase (EC 3.2.2.1, 3.2.2.2, 3.2.2.8), encoded by 1302286_._3_._peg_._1610 or 1302286_._3_._peg_._2060 or 1302286_._3_._peg_._767.
- H2O + Guanosine <=> D-Ribose + Guanine in the cytosol. Guanosine ribohydrolase (EC 3.2.2.1, 3.2.2.8), encoded by 1302286_._3_._peg_._1610 or 1302286_._3_._peg_._2060 or 1302286_._3_._peg_._767.
- Phosphate + Guanosine <=> Guanine + Ribose 1-phosphate in the cytosol. guanosine:phosphate alpha-D-ribosyltransferase (EC 2.4.2.1, 2.4.2.15), encoded by 1302286_._3_._peg_._1285.
- PRPP + Guanine => PPi + H+ + GMP in the cytosol. GMP:diphosphate 5-phospho-alpha-D-ribosyltransferase (EC 2.4.2.22, 2.4.2.7, 2.4.2.8), encoded by 1302286_._3_._peg_._1992.
- H2O + GMP => Phosphate + Guanosine in the cytosol. Guanosine 5'-monophosphate phosphohydrolase (EC 3.1.3.5), encoded by 1302286_._3_._peg_._387.
- ATP + H+ + GMP <=> ADP + GDP in the cytosol. ATP:GMP phosphotransferase (EC 2.7.4.8), encoded by 1302286_._3_._peg_._499 or 1302286_._3_._peg_._499.
- Phosphate + Deoxyguanosine <=> Guanine + deoxyribose-1-phosphate in the cytosol. Deoxyguanosine:orthophosphate ribosyltransferase (EC 2.4.2.1, 2.4.2.4), encoded by 1302286_._3_._peg_._1285.
- H2O + H+ + Guanine => NH3 + XAN in the cytosol. Guanine aminohydrolase (EC 3.5.4.3), encoded by 1302286_._3_._peg_._380 or 1302286_._3_._peg_._1460.
- PRPP + XAN => PPi + H+ + XMP in the cytosol. XMP:pyrophosphate phosphoribosyltransferase (EC 2.4.2.22, 2.4.2.8), encoded by 1302286_._3_._peg_._1992 or 1302286_._3_._peg_._2336.
- ATP + NH3 + XMP => PPi + AMP + 3 H+ + GMP in the cytosol. Xanthosine-5'-phosphate:ammonia ligase (AMP-forming) (EC 6.3.4.1, 6.3.5.2), no gene assigned.
- Phosphate + Xanthosine <=> XAN + Ribose 1-phosphate in the cytosol. Xanthosine:orthophosphate ribosyltransferase (EC 2.4.2.-, 2.4.2.1), encoded by 1302286_._3_._peg_._1285.
- Phosphate + Adenosine <=> Adenine + Ribose 1-phosphate in the cytosol. Adenosine:phosphate alpha-D-ribosyltransferase (EC 2.4.2.1), encoded by 1302286_._3_._peg_._1285.
- PRPP + Adenine => PPi + AMP + H+ in the cytosol. AMP:diphosphate phospho-D-ribosyltransferase (EC 2.4.2.7, 2.4.2.8), encoded by 1302286_._3_._peg_._141 or 1302286_._3_._peg_._2230.
- Phosphate + Deoxyadenosine <=> Adenine + deoxyribose-1-phosphate in the cytosol. Deoxyadenosine:orthophosphate ribosyltransferase (EC 2.4.2.1), encoded by 1302286_._3_._peg_._1285.
- Phosphate + Deoxyinosine <=> HYXN + deoxyribose-1-phosphate in the cytosol. Deoxyinosine:orthophosphate ribosyltransferase (EC 2.4.2.1, 2.4.2.4), encoded by 1302286_._3_._peg_._1285.
- Phosphate + Urate-3-ribonucleoside <=> Urate + Ribose 1-phosphate in the cytosol. urate-3-ribonucleoside:phosphate D-ribosyltransferase (EC 2.4.2.16), encoded by 1302286_._3_._peg_._1287.
- H2O + AMP => Phosphate + Adenosine in the cytosol. Adenosine 5'-monophosphate phosphohydrolase (EC 3.1.3.5), encoded by 1302286_._3_._peg_._387.
- ATP + Adenosine <=> ADP + AMP + H+ in the cytosol. ATP:adenosine 5'-phosphotransferase (EC 2.7.1.20, 2.7.1.74), encoded by 1302286_._3_._peg_._562.
- H2O + H+ + Adenosine => NH3 + Inosine in the cytosol. Adenosine aminohydrolase (EC 3.5.4.4), encoded by 1302286_._3_._peg_._1460.
- H2O + ADPribose => AMP + 2 H+ + ribose-5-phosphate in the cytosol. ADPribose ribophosphohydrolase (EC 3.6.1.-, 3.6.1.13, 3.6.1.21), encoded by 1302286_._3_._peg_._78.
- ADP + trdrd => H2O + dADP + trdox in the cytosol. 2'-Deoxyadenosine 5'-diphosphate:oxidized-thioredoxin 2'-oxidoreductase (EC 1.17.4.1), encoded by 1302286_._3_._peg_._1092 and 1302286_._3_._peg_._1688 and 1302286_._3_._peg_._1689.
- ATP + H+ + dAMP <=> ADP + dADP in the cytosol. ATP:dAMP phosphotransferase (EC 2.7.4.11, 2.7.4.3), encoded by 1302286_._3_._peg_._922.
- ATP + GTP <=> AMP + 2 H+ + Guanosine 5'-triphosphate,3'-diphosphate in the cytosol. ATP:GTP 3'-diphosphotransferase (EC 2.7.6.5), encoded by 1302286_._3_._peg_._218 or (1302286_._3_._peg_._1552 or 1302286_._3_._peg_._48).
- H2O + 2',3'-Cyclic AMP => H+ + 3'-AMP in the cytosol. 2',3'-Cyclic AMP 3'-nucleotidohydrolase (EC 3.1.4.16), encoded by 1302286_._3_._peg_._1183 or 1302286_._3_._peg_._2146.
- H2O + 2',3'-Cyclic GMP => H+ + Gp in the cytosol. 2',3'-Cyclic GMP 3'-nucleotidohydrolase (EC 3.1.4.16), encoded by 1302286_._3_._peg_._1183 or 1302286_._3_._peg_._2146.
- GDP + trdrd => H2O + dGDP + trdox in the cytosol. 2'-Deoxyguanosine 5'-diphosphate:oxidized-thioredoxin 2'-oxidoreductase (EC 1.17.4.1), encoded by 1302286_._3_._peg_._1092 and 1302286_._3_._peg_._1688 and 1302286_._3_._peg_._1689.
- ATP + H+ + dGMP <=> ADP + dGDP in the cytosol. ATP:(d)GMP phosphotransferase (EC 2.7.4.12, 2.7.4.8), encoded by 1302286_._3_._peg_._499 or 1302286_._3_._peg_._499.
- ATP + CO2 + NH3 <=> ADP + 2 H+ + Carbamoylphosphate in the cytosol. ATP:carbamate phosphotransferase (EC 2.7.2.2), encoded by 1302286_._3_._peg_._1490 or 1302286_._3_._peg_._1497.
- H2O + 2 H+ + Allantoate => CO2 + NH3 + Ureidoglycine in the cytosol. allantoate amidinohydrolase (decarboxylating) (EC 3.5.3.9), encoded by 1302286_._3_._peg_._403.
- H2O + Ureidoglycine <=> NH3 + Ureidoglycolate in the cytosol. Ureidoglycine aminohydrolase (EC 3.5.3.-, 3.5.3.26), encoded by 1302286_._3_._peg_._403 or 1302286_._3_._peg_._2099.
- H2O + 2 H+ + 5-Ureido-4-imidazole carboxylate <=> CO2 + NH3 + 5-Amino-4-imidazole carboxylate in the cytosol. rxn03323 (EC 3.5.3.-), encoded by 1302286_._3_._peg_._2099.
- H2O + dGMP => Phosphate + Deoxyguanosine in the cytosol. 2'-Deoxyguanosine 5'-monophosphate phosphohydrolase (EC 3.1.3.5), encoded by 1302286_._3_._peg_._387.
- ATP + Deoxyguanosine <=> ADP + H+ + dGMP in the cytosol. ATP:deoxyguanosine 5'-phosphotransferase (EC 2.7.1.113), encoded by ((1302286_._3_._peg_._8 or 1302286_._3_._peg_._888) and (1302286_._3_._peg_._8 or 1302286_._3_._peg_._888)) or (1302286_._3_._peg_._8 or 1302286_._3_._peg_._888).
- ATP + Deoxyadenosine <=> ADP + H+ + dAMP in the cytosol. ATP:deoxyadenosine 5'-phosphotransferase (EC 2.7.1.76), encoded by (1302286_._3_._peg_._8 or 1302286_._3_._peg_._888) and (1302286_._3_._peg_._8 or 1302286_._3_._peg_._888).
- H2O + dAMP => Phosphate + Deoxyadenosine in the cytosol. 2'-Deoxyadenosine 5'-monophosphate phosphohydrolase (EC 3.1.3.5), encoded by 1302286_._3_._peg_._387.
- H2O + H+ + Deoxyadenosine => NH3 + Deoxyinosine in the cytosol. Deoxyadenosine aminohydrolase (EC 3.5.4.4), encoded by 1302286_._3_._peg_._1460.